# Cardiolipin Biosynthesis CL(15:0/15:0/16:1(11Z)/24:1(9Z)) (PW011430)

Organism: Saccharomyces cerevisiae S288C
Source: YMDB

## Reactions of these enzymes among the pathway's metabolites
1. PA(15:0/15:0) + Hydrogen Ion + Cytidine triphosphate => Pyrophosphate + CDP-DG(15:0/15:0); enzyme: Phosphatidate cytidylyltransferase (CDS1), Phosphatidate cytidylyltransferase, mitochondrial (TAM41)
2. CDP-DG(15:0/15:0) + Glycerol 3-phosphate => PGP(15:0/15:0) + Hydrogen Ion + Cytidine monophosphate; enzyme: CDP-diacylglycerol--glycerol-3-phosphate 3-phosphatidyltransferase (PGS1)
3. PGP(15:0/15:0) + Water => Phosphate + PG(15:0/15:0); enzyme: Phosphatidylglycerophosphatase GEP4, mitochondrial (GEP4)
4. PG(15:0/15:0) + CDP-DG(16:1(11Z)/24:1(9Z)) => Cytidine monophosphate + Hydrogen Ion + CL(15:0/15:0/16:1(11Z)/24:1(9Z)); enzyme: Cardiolipin synthase (CRD1)
5. CL(15:0/15:0/16:1(11Z)/24:1(9Z)) => 1-MLCL(0:0/16:0/16:0/16:0); enzyme: Cld1p (N1P9W4)
6. 2-MLCL(16:0/16:0/16:0/0:0) => CL(15:0/15:0/16:1(11Z)/24:1(9Z)); enzyme: Taz1p (N1NWI7)

## Proteins
Probable 1-acyl-sn-glycerol-3-phosphate acyltransferase (SLC1, YDL052C, P33333); Glycerol-3-phosphate O-acyltransferase 1 (GPT1, YBL011W, P32784); Glycerol-3-phosphate O-acyltransferase 2 (GPT2, YKR067W, P36148); Lysophospholipid acyltransferase (ALE1, YOR175C, Q08548); CDP-diacylglycerol--glycerol-3-phosphate 3-phosphatidyltransferase (PGS1, YCL004W, P25578); Phosphatidate cytidylyltransferase (CDS1, YBR029C, P38221); Cardiolipin synthase (CRD1, YDL142C, Q07560); Lipase 5 (TGL5, YOR081C, Q12043); Lipase 4 (TGL4, YKR089C, P36165); Phosphatidylglycerophosphatase GEP4, mitochondrial (GEP4, YHR100C, P38812); Taz1p (N1NWI7); Cld1p (N1P9W4); Mitochondrial distribution and morphology protein 35 (MDM35, YKL053C-A, O60200); Mitochondrial distribution and morphology protein 10 (MDM10, YAL010C, P18409); Maintenance of mitochondrial morphology protein 1 (MMM1, YLL006W, P41800); Mitochondrial distribution and morphology protein 34 (MDM34, YGL219C, P53083); Phosphatidate cytidylyltransferase, mitochondrial (TAM41, YGR046W, P53230); Protein UPS1, mitochondrial (UPS1, YLR193C, Q05776); Lysophosphatidic acid:oleoyl-CoA acyltransferase 1 (LOA1, YPR139C, Q06508); Mitochondrial distribution and morphology protein 12 (MDM12, YOL009C, Q92328)

## Metabolites
Coenzyme A; Glycerol 3-phosphate; Pyrophosphate; LPA(16:0/0:0); Cytidine triphosphate; Palmityl-CoA; Dihydroxyacetone phosphate; Cytidine monophosphate; NADPH; NADP; hexadec-2-enoyl-CoA; palmitoyl-CoA; hydron; water; phosphate; PA(16:0/16:1(9Z)); CL(15:0/15:0/16:1(11Z)/24:1(9Z)); 1-MLCL(0:0/16:0/16:0/16:0); 2-MLCL(16:0/16:0/16:0/0:0); CDP-DG(15:0/15:0); CDP-DG(16:1(11Z)/24:1(9Z)); PA(15:0/15:0); PGP(15:0/15:0); PG(15:0/15:0); Glycerone phosphate